Organism: Homo sapiens
Category: Metabolic

Description
A triglyceride (TG, triacylglycerol, TAG, or triacylglyceride) is an ester derived from glycerol and three fatty acids. Triglycerides are the main constituents of body fat in humans and other animals, as well as vegetable fat. They are also present in the blood to enable the bidirectional transference of adipose fat and blood glucose from the liver, and are a major component of human skin oils. (Wikipedia) De novo biosynthesis of triglycerides is also known as the phosphatidic acid pathway, and it is mainly associated with the liver and adipose tissue. All membrane-localized enzymes are coloured dark green in the image. First, dihydroxyacetone phosphate (or glycerone phosphate) from glycolysis is used by the cytosolic enzyme glycerol-3-phosphate dehydrogenase [NAD(+)] to synthesize sn-glycerol 3-phosphate. Second, the mitochondrial outer membrane enzyme glycerol-3-phosphate acyltransferase esterifies an acyl-group to the sn-1 position of sn-glycerol 3-phosphate to form 1-acyl-sn-glycerol 3-phosphate (lysophosphatidic acid or LPA). The next three steps are localized to the endoplasmic reticulum membrane. The enzyme 1-acyl-sn-glycerol-3-phosphate acyltransferase converts LPA into phosphatidic acid (1,2-diacyl-sn-glycerol 3-phosphate) by esterifying an acyl-group to the sn-2 position of the glycerol backbone. Next, magnesium-dependent phosphatidate phosphatase catalyzes the conversion of phosphatidic acid into diacylglycerol. Last, the enzyme diacylglycerol O-acyltransferase synthesizes triacylglycerol from diacylglycerol and a fatty acyl-CoA.

Steps
1. NADH + Dihydroxyacetone phosphate + Hydrogen Ion => NAD + Glycerol 3-phosphate; catalysed by Glycerol-3-phosphate dehydrogenase [NAD(+)], cytoplasmic (GPD1)
2. Octanoyl-CoA + Glycerol 3-phosphate => Coenzyme A + LPA(8:0/0:0); catalysed by Glycerol-3-phosphate acyltransferase 1, mitochondrial (GPAM)
3. LPA(8:0/0:0) + Palmityl-CoA => Coenzyme A + PA(8:0/16:0); catalysed by 1-acyl-sn-glycerol-3-phosphate acyltransferase alpha (AGPAT1)
4. Water + PA(8:0/16:0) => DG(8:0/16:0/0:0) + Phosphate; catalysed by Phosphatidate phosphatase LPIN1 (LPIN1)
5. Tetradecanoyl-CoA + DG(8:0/16:0/0:0) => Coenzyme A + TG(8:0/16:0/14:0); catalysed by Diacylglycerol O-acyltransferase 1 (DGAT1)

Linked pathways
Glycolysis via Dihydroxyacetone phosphate

Proteins
1-acyl-sn-glycerol-3-phosphate acyltransferase alpha (AGPAT1, Q99943); Diacylglycerol O-acyltransferase 1 (DGAT1, O75907); Glycerol-3-phosphate acyltransferase 1, mitochondrial (GPAM, Q9HCL2); Glycerol-3-phosphate dehydrogenase [NAD(+)], cytoplasmic (GPD1, P21695); Phosphatidate phosphatase LPIN1 (LPIN1, Q14693)

Metabolites
Coenzyme A; DG(8:0/16:0/0:0); Dihydroxyacetone phosphate; Glycerol 3-phosphate; Hydrogen Ion; LPA(8:0/0:0); NAD; NADH; Octanoyl-CoA; PA(8:0/16:0); Palmityl-CoA; Phosphate; TG(8:0/16:0/14:0); Tetradecanoyl-CoA; Water

References
PMID 18238778, PMID 21873652, PMID 16214399, PMID 8944226, PMID 24549054, PMID 7772607, PMID 14702039, PMID 17974005

Pathway: De Novo Triacylglycerol Biosynthesis TG(8:0/16:0/14:0) (SMP0026648, PW027523)